One subsystem of SRR22360819_bin.26 (ParkinsonLab/Chicken_microbiome), a genome-scale metabolic model of an organism or community that the file does not name: 5 reactions and 3 genes.

1. ATP:L-methionine S-adenosyltransferase, EC 2.5.1.6, 2.4.2.13
   H2O + ATP + L-Methionine => H+ + Phosphate + PPi + S-Adenosyl-L-methionine  (cytosol)
   Genes: k141_88591_320_1471

2. S-(5-deoxy-D-ribos-5-yl)-L-homocysteine homocysteine-lyase, EC 4.4.1.21, 3.13.1.2
   H2O + S-Ribosylhomocysteine <=> Homocysteine + D-Ribose  (cytosol)
   Genes: k141_67303_5566_5102

3. S-ribosylhomocysteine lyase, EC 4.4.1.21, 3.13.1.2
   S-Ribosylhomocysteine <=> Homocysteine + 4-5-dihydroxy-2-3-pentanedione  (cytosol)
   Genes: k141_67303_5566_5102

4. 5-methyltetrahydropteroyltri-L-glutamate:L-selenohomocysteine Se-methyltransferase, EC 2.1.1.13
   5-Methyltetrahydropteroyltri-L-glutamate + Selenohomocysteine <=> Selenomethionine + Tetrahydropteroyltri-L-glutamate  (cytosol)
   Genes: k141_48481_5166_6755

5. ATP:L-selenomethione S-adenosyltransferase, EC 2.5.1.6, 2.4.2.13
   H2O + ATP + Selenomethionine => H+ + Phosphate + PPi + Se-Adenosylselenomethionine  (cytosol)
   Genes: k141_88591_320_1471

Subsystem: S-adenosyl-L-methionine salvage I